One subsystem of GCA_025147485.1 (dienerlab/2026_strain_course), a genome-scale metabolic model of an organism or community that the file does not name: 3 reactions and 1 gene.

reaction | equation | compartment | EC | gene rule | PMID
rxn04674 | S-Adenosyl-L-methionine + Demethylphylloquinone => H+ + S-Adenosyl-homocysteine + Vitamin K1 | cytosol | 2.1.1.163 | CP102263_1_1689 | -
S-adenosylmethione:2-demthylmenaquinole methyltransferase (menaquinone 8) | S-Adenosyl-L-methionine + 2-Demethylmenaquinol 8 => H+ + S-Adenosyl-homocysteine + Menaquinol 8 | cytosol | 2.1.1.163 | CP102263_1_1689 | -
RXN-9220 | S-Adenosyl-L-methionine + 2-[(2E,6E,10E,14E,18E)-3,7,11,15,19,23-hexamethyltetracosa-2,6,10,14,18,22-hexaen-1-yl]naphthalene-1,4-diol => H+ + S-Adenosyl-homocysteine + Menaquinol6 | cytosol | 2.1.1.163 | CP102263_1_1689 | -

Subsystem: menaquinol-7 biosynthesis